Ether lipid metabolism in an organism or community that the file does not name
Subsystem of rm_C_griseus (natJimenez/eukaryo_methods), a genome-scale metabolic model of an organism or community that the file does not name. It holds 3 reactions and 7 genes.
The model file names no subsystems; reactions are grouped by the subsystem or pathway that their identifiers have in BiGG, VMH, KEGG or MetaCyc, so a group may be only a fragment of its pathway.

1. platelet-activating factor acetylhydrolase, EC 3.1.1.47
   Alkyl-acetyl-glycero-phosphocholines + H2O -> 1-Alkyl-sn-glycero-3-phosphocholines + acetate + H+  (system)
   Genes: EGV94893.1 or EGV94894.1

2. 1-alkenylglycerophosphoethanolamine O-acyltransferase, EC 2.3.1.121
   1-Alkenylglycerophosphoethanolamines + ACYL-COA <-> Alkyl-enyl-acyl-gly-P-EtOH-amines + CoA  (system)
   Genes: EGV93165.1 or EGW07958.1 or EGW12904.1

3. 2-acyl-1-Z-alk-1-enyl-sn-glycerol cholinephosphotransferase, EC 2.7.8.22
   1-ALKENYL-2-ACYLGLYCEROL + CDP-choline -> CMP + PLASMENYLCHOLINE + H+  (system)
   Genes: EGV93313.1 or EGW03536.1